Path2Models BMID000000140453: Reactions with no subsystem (part 2 of 3)
Organism: Methanosarcina mazei (strain ATCC BAA-159 / DSM 3647 / Goe1 / Go1 / JCM 11833 / OCM 88)
434 reactions and 512 genes.

reaction | equation | compartment | EC | gene rule | PMID
MNXR61744_i | H2O + a protein with N-terminal methionine <=> L-methionine zwitterion + a peptide | intracellular | 3.4.11.18 | MetaCyc_GCK2_1537_MONOMER | -
MNXR63596_i | thioredoxin + a protein-L-methionine-(S)-S-oxide <=> thioredoxin disulfide + H2O + L-methionine zwitterion | intracellular | 1.8.4.11 | MetaCyc_GCK2_1675_MONOMER or MetaCyc_GCK2_2457_MONOMER | -
MNXR63926_i | thioredoxin + alkyl hydroperoxide <=> thioredoxin disulfide + H2O + a primary alcohol | intracellular | 1.11.1.15 | MetaCyc_GCK2_838_MONOMER | -
MNXR61450_i | [protein]-disulfide + H2O + a primary alcohol <=> alkyl hydroperoxide + 2 peptidyl-cysteine | intracellular | 1.11.1.15 | MetaCyc_GCK2_838_MONOMER | -
MNXR61487_i | a DNA containing 6-O-methylguanine + peptidyl-cysteine <=> DNA (without 6-O-methylguanine) + a protein-S-methyl-L-cysteine | intracellular | 2.1.1.63 | MetaCyc_GCK2_1046_MONOMER | -
phosphate-monoester phosphohydrolase | a primary alcohol + phosphate <=> phosphate monoester (0) + H2O | intracellular | 3.1.3.1, 3.1.3.2 | MetaCyc_GCK2_588_MONOMER or MetaCyc_GCK2_1935_MONOMER or MetaCyc_GCK2_1429_MONOMER | -
MNXR64198_i | thioredoxin <=> thioredoxin disulfide + 2 e(-) | intracellular | - | - | -
Reduced ferredoxin:dinitrogen oxidoreductase (ATP-hydrolysing) | H2 <=> 2 H(+) + 2 e(-) | intracellular | 1.18.6.1 | MetaCyc_GCK2_1089_MONOMER or MetaCyc_GCK2_1093_MONOMER | -
2'-Deoxyribonucleoside diphosphate:oxidized-thioredoxin 2'-oxidoreductase | thioredoxin + ribonucleoside diphosphate <=> thioredoxin disulfide + H2O + 2'-deoxyribonucleoside diphosphate | intracellular | 1.17.4.1 | MetaCyc_GCK2_2891_MONOMER | -
2'-Deoxyribonucleoside triphosphate:oxydized-thioredoxin 2'-oxidoreductase | thioredoxin + ribonucleoside triphosphate <=> thioredoxin disulfide + H2O + 2'-deoxyribonucleoside triphosphate | intracellular | 1.17.4.2 | MetaCyc_GCK2_1405_MONOMER | -
Deoxynucleoside triphosphate:DNA deoxynucleotidyltransferase | 2'-deoxyribonucleoside triphosphate + DNA <=> diphosphate(3-) + DNA | intracellular | 2.7.7.31, 2.7.7.49, 2.7.7.7 | MetaCyc_GCK2_503_MONOMER or MetaCyc_GCK2_910_MONOMER or MetaCyc_GCK2_1276_MONOMER or MetaCyc_GCK2_1382_MONOMER or MetaCyc_GCK2_1943_MONOMER or MetaCyc_GCK2_2055_MONOMER or MetaCyc_GCK2_2937_MONOMER or MetaCyc_GCK2_2744_MONOMER or MetaCyc_GCK2_2756_MONOMER or MetaCyc_GCK2_2759_MONOMER | -
MNXR36846_i | DNA <=> DNA + a nucleoside monophosphate | intracellular | 3.1.11.2 | MetaCyc_GCK2_3213_MONOMER | -
MNXR37944_i | a tRNA precursor with a 5' extension and a long 3' trailer <=> a tRNA precursor with a 5' extension + a nucleoside monophosphate | intracellular | 3.1.13.1 | MetaCyc_GCK2_561_MONOMER | -
MNXR37999_i | ribonucleoside diphosphate + a tRNA precursor with a 5' extension <=> a tRNA precursor with a 5' extension and a short 3' extension + phosphate | intracellular | 2.7.7.56 | MetaCyc_GCK2_1868_MONOMER or MetaCyc_GCK2_2683_MONOMER or MetaCyc_GCK2_2684_MONOMER | -
MNXR37998_i | a tRNA precursor with a 5' extension and a long 3' trailer <=> a tRNA precursor with a 5' extension and a short 3' extension + a nucleoside monophosphate | intracellular | 3.1.13.1 | MetaCyc_GCK2_561_MONOMER | -
MNXR19665_i | a tRNA precursor with a 5' extension and a short 3' extension <=> a single-stranded RNA + a tRNA precursor with a short 3' extension | intracellular | 3.1.26.5 | MetaCyc_GCK2_2186_MONOMER or MetaCyc_GCK2_2678_MONOMER | -
MNXR24308_i | a tRNA precursor with a 5' extension <=> a single-stranded RNA + an uncharged tRNA | intracellular | 3.1.26.5 | MetaCyc_GCK2_2186_MONOMER or MetaCyc_GCK2_2678_MONOMER | -
MNXR38000_i | ribonucleoside diphosphate + an uncharged tRNA <=> a tRNA precursor with a short 3' extension + phosphate | intracellular | 2.7.7.56 | MetaCyc_GCK2_1868_MONOMER or MetaCyc_GCK2_2683_MONOMER or MetaCyc_GCK2_2684_MONOMER | -
MNXR19554_i | H2O + nicotinamide + ADP ribose 1'',2''-cyclic phosphate + an uncharged tRNA <=> NAD(+) + a 2'-phospho-[ligated tRNA] | intracellular | 2.7.1.160 | - | -
MNXR21892_i | diphosphate(3-) + AMP + a 2'-phospho-[ligated tRNA] <=> a 5' half-tRNA molecule with a 2',3' cyclic phosphate on its 3' end + ATP + a 3' half-tRNA molecule with a hydroxyl on its 5' end | intracellular | 6.5.1.- | - | -
MNXR19678_i | a polycistronic tRNA precursor <=> a 5' half-tRNA molecule with a 2',3' cyclic phosphate on its 3' end + a tRNA intron + a 3' half-tRNA molecule with a hydroxyl on its 5' end | intracellular | 3.1.27.9 | MetaCyc_GCK2_529_MONOMER | -
MNXR64215_i | H2O + 2 NAD(+) + UDP-N-acetyl-alpha-D-mannosamine <=> 3 H(+) + 2 NADH(2-) + UDP-N-acetyl-beta-D-mannosaminouronate | intracellular | 1.1.1.- | MetaCyc_GCK2_1202_MONOMER | -
Hydrogen:NAD+ oxidoreductase | H(+) + NADH(2-) <=> NAD(+) + H2 | intracellular | 1.12.1.2, 1.8.1.15 | MetaCyc_GCK2_1088_MONOMER or MetaCyc_GCK2_1091_MONOMER | -
MNXR62576_i | 2 H(+) + a reduced hydrogenase 3 <=> an oxidized hydrogenase 3 + H2 | intracellular | - | MetaCyc_GCK2_1088_MONOMER or MetaCyc_GCK2_1091_MONOMER | -
MNXR22038_i | H(+) + a reduced hydrogenase 3 + CO(2) <=> an oxidized hydrogenase 3 + formate | intracellular | - | MetaCyc_GCK2_1546_MONOMER | -
MNXR20824_i | H2O + GTP <=> H(+) + diphosphate(3-) + 7,8-dihydro-D-neopterin 2',3'-cyclic phosphate(1-) + formate | intracellular | 3.5.4.n2 | MetaCyc_GCK2_1252_MONOMER | -
MNXR22084_i | H2O + 7,8-dihydro-D-neopterin 2',3'-cyclic phosphate(1-) <=> H(+) + 7,8-dihydroneopterin 2'-phosphate | intracellular | - | - | -
MNXR22085_i | phosphate + 7,8-dihydroneopterin <=> 7,8-dihydroneopterin 2'-phosphate + H2O | intracellular | 3.6.1.- | - | -
MNXR1579_i | H2O + 7,8-dihydro-D-neopterin 2',3'-cyclic phosphate(1-) <=> H(+) + 7,8-dihydroneopterin 3'-phosphate(2-) | intracellular | - | - | -
GTP 7,8-8,9-dihydrolase | H2O + GTP <=> H(+) + formate + 7,8-dihydroneopterin 3'-triphosphate(4-) | intracellular | 3.5.4.16 | MetaCyc_GCK2_1252_MONOMER | -
RXN66-483 | a 2-methyl branched 2,3,4-saturated fatty acid: + CoA + ATP <=> a 2-methyl branched 2,3,4-saturated fatty acyl-CoA: + diphosphate(3-) + AMP | intracellular | - | MetaCyc_GCK2_630_MONOMER | -
MNXR2015_i | diphosphate(3-) + AMP + linoleoyl-CoA(4-) <=> CoA + linoleate + ATP | intracellular | 6.2.1.3 | MetaCyc_GCK2_630_MONOMER | -
MNXR64141_i | diphosphate(3-) + AMP + a 3-methyl-branched 2,3,4-saturated fatty acyl-CoA <=> CoA + ATP + a 3-methyl-branched 2,3,4-saturated fatty acid | intracellular | 6.2.1.- | MetaCyc_GCK2_630_MONOMER | -
MNXR22341_i | diphosphate(3-) + AMP + 3-[(3aS,4S,7aS)-7a-methyl-1,5-dioxo-octahydro-1H-inden-4-yl]propanoyl-CoA <=> CoA + ATP + 9,17-dioxo-1,2,3,4,10,19-hexanorandrostan-5-oate | intracellular | 6.2.1.3 | MetaCyc_GCK2_630_MONOMER | -
MNXR55347_i | diphosphate(3-) + AMP + α-linolenoyl-CoA <=> CoA + ATP + alpha-linolenate | intracellular | 6.2.1.3 | MetaCyc_GCK2_630_MONOMER | -
MNXR62670_i | 2 H(+) + 3-oxocholest-4-en-26-oate + CoA + ATP <=> diphosphate(3-) + AMP + 3-oxocholest-4-en-26-oyl-CoA | intracellular | 6.2.1.3 | MetaCyc_GCK2_630_MONOMER | -
MNXR62726_i | diphosphate(3-) + AMP + eicosapentaenoyl-CoA <=> CoA + all-cis-5,8,11,14,17-icosapentaenoate + ATP | intracellular | 6.2.1.3 | MetaCyc_GCK2_630_MONOMER | -
MNXR1994_i | caprate + CoA + ATP <=> diphosphate(3-) + AMP + decanoyl-CoA | intracellular | 6.2.1.3 | - | -
MNXR2041_i | diphosphate(3-) + AMP + octanoyl-CoA(4-) <=> CoA + ATP + octanoate | intracellular | 6.2.1.2, 6.2.1.3 | - | -
RXN66-480 | phytenate: C20H37O2 + ATP + CoA <=> phytenoyl-CoA: C41H68N7O17P3S + AMP + diphosphate(3-) | intracellular | - | MetaCyc_GCK2_630_MONOMER | -
RXN66-484 | pristanate + CoA + ATP <=> pristanoyl-CoA + diphosphate(3-) + AMP | intracellular | - | - | -
MNXR55353_i | diphosphate(3-) + (Z)-15-tetracosenoyl-CoA + AMP <=> CoA + ATP + nervonate | intracellular | 6.2.1.3 | MetaCyc_GCK2_630_MONOMER | -
diphosphate phosphohydrolase | H(+) + 2 phosphate <=> diphosphate(3-) + H2O | intracellular | 3.6.1.1 | MetaCyc_GCK2_717_MONOMER or MetaCyc_GCK2_718_MONOMER or MetaCyc_GCK2_1479_MONOMER or MetaCyc_GCK2_3348_MONOMER | -
MNXR62201_i | 2 H(+) + ATP + O-phospho-L-serine + tRNA(Cys) <=> diphosphate(3-) + O-phospho-L-seryl-tRNACys + AMP | intracellular | 6.1.1.27 | MetaCyc_GCK2_1421_MONOMER | -
MNXR62202_i | H(+) + phosphate + L-cysteinyl-tRNA(Cys) <=> O-phospho-L-seryl-tRNACys + hydrogen sulfide | intracellular | 2.5.1.73 | MetaCyc_GCK2_1930_MONOMER | -
MNXR61937_i | diphosphate(3-) + AMP + deoxyribonucleotide <=> deoxyribonucleotide + ATP + (deoxynucleotides)(m) | intracellular | 6.5.1.1 | MetaCyc_GCK2_1944_MONOMER or MetaCyc_GCK2_2775_MONOMER | -
MNXR14612_i | diphosphate(3-) + RNA <=> RNA + ribonucleoside triphosphate | intracellular | 2.7.7.48, 2.7.7.6 | MetaCyc_GCK2_612_MONOMER or MetaCyc_GCK2_613_MONOMER or MetaCyc_GCK2_1436_MONOMER or MetaCyc_GCK2_1801_MONOMER or MetaCyc_GCK2_1803_MONOMER or MetaCyc_GCK2_1929_MONOMER or MetaCyc_GCK2_2213_MONOMER or MetaCyc_GCK2_2327_MONOMER or MetaCyc_GCK2_2328_MONOMER or MetaCyc_GCK2_2329_MONOMER or MetaCyc_GCK2_2330_MONOMER or MetaCyc_GCK2_2331_MONOMER or MetaCyc_GCK2_2394_MONOMER or MetaCyc_GCK2_2686_MONOMER | -
MNXR17217_i | RNA + ribonucleoside diphosphate <=> RNA + phosphate | intracellular | 2.7.7.56, 2.7.7.8 | MetaCyc_GCK2_1868_MONOMER or MetaCyc_GCK2_2683_MONOMER or MetaCyc_GCK2_2684_MONOMER | -
NTP phosphohydrolase | H2O + ribonucleoside triphosphate <=> 2 H(+) + ribonucleoside diphosphate + phosphate | intracellular | 3.6.1.15, 3.6.4.13 | MetaCyc_GCK2_619_MONOMER | -
ATP:nucleoside-diphosphate phosphotransferase | H(+) + ATP + ribonucleoside diphosphate <=> ribonucleoside triphosphate + ADP | intracellular | 2.7.4.6 | MetaCyc_GCK2_2522_MONOMER | -
MNXR55148_i | H(+) + ATP + coenzyme gamma-F420-2(4-) <=> H(+) + diphosphate(3-) + coenzyme F390 (adenosine) | intracellular | - | MetaCyc_GCK2_693_MONOMER or MetaCyc_GCK2_867_MONOMER or MetaCyc_GCK2_2696_MONOMER or MetaCyc_GCK2_2928_MONOMER | -
MNXR63392_i | Dimethylallyl diphosphate + 3-methyl-1-(2,4,6-trihydroxyphenyl)butan-1-one <=> H(+) + 4-prenylphlorisovalerophenone + diphosphate(3-) | intracellular | 2.5.1.- | MetaCyc_GCK2_924_MONOMER or MetaCyc_GCK2_1992_MONOMER or MetaCyc_GCK2_2129_MONOMER | -
MNXR63391_i | diphosphate(3-) + diprenylphlorisovalerophenone <=> 4-prenylphlorisovalerophenone + Dimethylallyl diphosphate | intracellular | 2.5.1.- | MetaCyc_GCK2_924_MONOMER or MetaCyc_GCK2_1992_MONOMER or MetaCyc_GCK2_2129_MONOMER | -
MNXR63394_i | diphosphate(3-) + diprenylphlorisobutyrophenone <=> 4-prenylphlorisobutyrophenone + Dimethylallyl diphosphate | intracellular | 2.5.1.- | MetaCyc_GCK2_924_MONOMER or MetaCyc_GCK2_1992_MONOMER or MetaCyc_GCK2_2129_MONOMER | -
MNXR24844_i | ATP + a tRNA precursor + 2 CTP(3-) <=> 3 diphosphate(3-) + a tRNA containing a 3' CCA end | intracellular | 2.7.7.72 | MetaCyc_GCK2_486_MONOMER or MetaCyc_GCK2_1868_MONOMER | -
MNXR64146_i | diphosphate(3-) + AMP + a (R)-2-hydroxy straight chain 2,3,4-saturated fatty acyl CoA <=> CoA + ATP + a (R)-2-hydroxy straight chain 2,3,4-saturated fatty acid | intracellular | 6.2.1.- | - | -
MNXR20784_i | H(+) + canavaninosuccinate + diphosphate(3-) + AMP <=> O-ureidohomoserine + ATP + L-aspartate(1-) | intracellular | 6.3.4.5 | MetaCyc_GCK2_37_MONOMER | -
MNXR20777_i | diphosphate(3-) + Cyclic-Phosphate-Terminated-RNAs + AMP <=> 3-Prime-Phosphate-Terminated-RNAs + ATP | intracellular | 6.5.1.4 | MetaCyc_GCK2_1334_MONOMER | -
MNXR20176_i | a biotinylated [BCCP monomer] + diphosphate(3-) + AMP <=> a [biotin-carboxyl-carrier protein monomer] + ATP + biotin | intracellular | 6.3.4.15 | MetaCyc_GCK2_1877_MONOMER | -
MNXR63898_i | 2 H(+) + H2 + a menaquinone <=> 2 H(+) + a menaquinol | intracellular | 1.12.99.6 | MetaCyc_GCK2_1088_MONOMER or MetaCyc_GCK2_1091_MONOMER | -
MNXR52112_i | succinate(2-) + a menaquinone <=> a menaquinol + fumarate(2-) | intracellular | 1.3.5.4 | - | -
MNXR52443_i | orotate + a menaquinol <=> (S)-dihydroorotate + a menaquinone | intracellular | 1.3.5.2 | MetaCyc_GCK2_1789_MONOMER | -
MNXR63948_i | (S)-dihydroorotate + L-glutamine residue <=> an ubiquinol + orotate | intracellular | 1.3.5.2, 1.3.99.11 | MetaCyc_GCK2_1789_MONOMER | -
MNXR62045_i | 5 H(+) + NADH(2-) + L-glutamine residue <=> 4 H(+) + an ubiquinol + NAD(+) | intracellular | 1.6.5.3 | MetaCyc_GCK2_2543_MONOMER or MetaCyc_GCK2_2547_MONOMER | -
MNXR37199_i | H(+) + NADH(2-) + 2D-2,3,5/4,6-pentahydroxycyclohexanone <=> myo-inositol + NAD(+) | intracellular | 1.1.1.18 | MetaCyc_GCK2_1183_MONOMER | -
MNXR63326_i | H2O + 1D-myo-inositol (2) monophosphate <=> myo-inositol + phosphate | intracellular | - | - | -
MNXR37344_i | H2O + myo-inositol monophosphate <=> myo-inositol + phosphate | intracellular | 3.1.3.25 | MetaCyc_GCK2_2844_MONOMER | -
MNXR58022_i | H2O + 1D-myo-inositol 6-phosphate(2-) <=> myo-inositol + phosphate | intracellular | 3.1.3.25 | - | -
MNXR62244_i | myo-inositol + phosphate <=> 1D-myo-inositol (5)-monophosphate + H2O | intracellular | 3.1.3.25 | - | -
MNXR63492_i | myo-inositol + D-galactosylononitol <=> 1D-4-O-methyl-myo-inositol + galactinol | intracellular | 2.4.1.- | MetaCyc_GCK2_2279_MONOMER | -
(S)-3-methyl-2-oxopentanoate:NAD+ 2-oxidoreductase (CoA-methylbutanoylating) | CoA + (S)-3-methyl-2-oxovalerate + NAD(+) <=> NADH(2-) + CO(2) + 2-methylbutanoyl-CoA | intracellular | 1.2.1.-, 1.2.1.25 | MetaCyc_GCK2_3344_MONOMER | -
MNXR36760_i | an oxidized electron-transfer flavoprotein + 2-methylbutanoyl-CoA <=> a reduced electron-transfer flavoprotein + 2-methylbut-2-enoyl-CoA | intracellular | 1.3.8.5 | - | -
MNXR20180_i | crotonoyl-CoA(4-) + a reduced electron-transfer flavoprotein <=> an oxidized electron-transfer flavoprotein + butanoyl-CoA | intracellular | 1.3.8.1 | - | -
MNXR37192_i | 2-methylbutanoyl-CoA + an [apo BCAA dehydrogenase E2 protein] N6-dihydrolipoyl-L-lysine <=> [lipoamide acyltransferase] N6-S-[2-methylbutanoyl]dihydrolipoyl-L-lysine + CoA | intracellular | 2.3.1.168 | - | -
MNXR20554_i | (S)-3-methyl-2-oxovalerate + an [apo BCAA dehydrogenase E2 protein] N6-lipoyl-L-lysine <=> [lipoamide acyltransferase] N6-S-[2-methylbutanoyl]dihydrolipoyl-L-lysine + CO(2) | intracellular | 1.2.4.4 | - | -
MNXR24112_i | H(+) + pyruvate + a [pyruvate dehydrogenase E2 protein] N6-lipoyl-L-lysine <=> CO(2) + a [pyruvate dehydrogenase E2 protein] N6-S-acetyldihydrolipoyl-L-lysine | intracellular | 1.2.4.1 | - | -
MNXR62612_i | Thiamine diphosphate + a [pyruvate dehydrogenase E2 protein] N6-S-acetyldihydrolipoyl-L-lysine <=> a [pyruvate dehydrogenase E2 protein] N6-lipoyl-L-lysine + 2-Hydroxyethyl-ThPP | intracellular | - | - | -
MNXR24110_i | H(+) + NADH(2-) + a [pyruvate dehydrogenase E2 protein] N6-lipoyl-L-lysine <=> a [pyruvate dehydrogenase E2 protein] N6-dihydrolipoyl-L-lysine + NAD(+) | intracellular | 1.8.1.4 | MetaCyc_GCK2_3344_MONOMER | -
MNXR24111_i | CoA + a [pyruvate dehydrogenase E2 protein] N6-S-acetyldihydrolipoyl-L-lysine <=> a [pyruvate dehydrogenase E2 protein] N6-dihydrolipoyl-L-lysine + acetyl-CoA(4-) | intracellular | 2.3.1.12 | - | -
acetyl-CoA:phosphinothricin N-acetyltransferase | H(+) + CoA + N-acetylphosphinatothricinate(2-) <=> acetyl-CoA(4-) + phosphinothricin(1-) | intracellular | 2.3.1.183 | MetaCyc_GCK2_1978_MONOMER | -
Acyl-CoA:beta-D-galactoside 6-acetyltransferase | CoA + 6-O-acetyl-beta-D-galactoside <=> acetyl-CoA(4-) + a beta-D-galactoside | intracellular | 2.3.1.18 | MetaCyc_GCK2_2165_MONOMER or MetaCyc_GCK2_1714_MONOMER | -
MNXR62625_i | CoA + β-ketovaleryl-CoA <=> acetyl-CoA(4-) + propanoyl-CoA | intracellular | 2.3.1.9 | MetaCyc_GCK2_894_MONOMER | -
MNXR62028_i | CoA + 2-methylacetoacetyl-CoA(4-) <=> acetyl-CoA(4-) + propanoyl-CoA | intracellular | 2.3.1.9 | MetaCyc_GCK2_894_MONOMER | -
MNXR61851_i | CoA + acetoacetyl-CoA <=> 2 acetyl-CoA(4-) | intracellular | 2.3.1.9 | MetaCyc_GCK2_894_MONOMER | -
MNXR19372_i | CoA + a ribosomal protein-N-acetyl-L-alanine <=> acetyl-CoA(4-) + a ribosomal protein-L-alanine | intracellular | 2.3.1.128 | MetaCyc_GCK2_1042_MONOMER or MetaCyc_GCK2_1330_MONOMER or MetaCyc_GCK2_2532_MONOMER or MetaCyc_GCK2_2534_MONOMER or MetaCyc_GCK2_2719_MONOMER or MetaCyc_GCK2_2720_MONOMER or MetaCyc_GCK2_2981_MONOMER | -
MNXR61978_i | acetyl-CoA(4-) + MNXM94345_i <=> an acetylated histone + CoA | intracellular | 2.3.1.48 | MetaCyc_GCK2_2024_MONOMER | -
MNXR22918_i | H(+) + NADH(2-) + an [apo BCAA dehydrogenase E2 protein] N6-lipoyl-L-lysine <=> an [apo BCAA dehydrogenase E2 protein] N6-dihydrolipoyl-L-lysine + NAD(+) | intracellular | 1.8.1.4 | MetaCyc_GCK2_3344_MONOMER | -
MNXR22917_i | H(+) + NADH(2-) + a [2-oxoglutarate dehydrogenase E2 protein] N6-lipoyl-L-lysine <=> a [2-oxoglutarate dehydrogenase E2 protein] N6-dihydrolipoyl-L-lysine + NAD(+) | intracellular | 1.8.1.4 | MetaCyc_GCK2_3344_MONOMER | -
MNXR61473_i | H(+) + NADH(2-) + a [lipoyl-carrier protein] N6-lipoyl-L-lysine <=> a [lipoyl-carrier protein] N6-dihydrolipoyl-L-lysine + NAD(+) | intracellular | 1.8.1.4 | MetaCyc_GCK2_3344_MONOMER | -
MNXR23378_i | H(+) + NADH(2-) + a [glycine-cleavage complex H protein] N6-lipoyl-L-lysine <=> a [glycine-cleavage complex H protein] N6-dihydrolipoyl-L-lysine + NAD(+) | intracellular | 1.8.1.4 | - | -
MNXR20390_i | a [glycine-cleavage complex H protein] N6-aminomethyldihydrolipoyl-L-lysine + (6S)-5,6,7,8-tetrahydrofolate <=> a [glycine-cleavage complex H protein] N6-dihydrolipoyl-L-lysine + NH4(+) + (6R)-5,10-methylenetetrahydrofolate | intracellular | 2.1.2.10 | - | -
R09093 | (6R)-5,10-methylenetetrahydrofolate + H2O <=> formaldehyde + (6S)-5,6,7,8-tetrahydrofolate | intracellular | - | - | -
methanol:hydrogen-peroxide oxidoreductase | 2 H2O + formaldehyde <=> methanol + hydrogen peroxide | intracellular | 1.11.1.21, 1.11.1.6, 1.11.1.7 | MM_RS10115 [MM_1950] or MM_RS13240 [MM_2557] | -
MNXR37222_i | 4 H(+) + H2O + 4 porphobilinogen(1-) <=> 4 H(+) + 4 NH4(+) + hydroxymethylbilane | intracellular | 2.5.1.61 | MetaCyc_GCK2_1787_MONOMER | -
MNXR32575_i | H2O + uroporphyrinogen III(8-) <=> hydroxymethylbilane | intracellular | 4.2.1.75 | MetaCyc_GCK2_322_MONOMER | -
RXN-14033 | alpha-aminobutyric acid + H2O <=> 2-oxobutanoate + NH4(+) + 2 H(+) | intracellular | - | MetaCyc_GCK2_109_MONOMER | -
MNXR5580_i | NH4(+) + 2-oxobutanoate <=> L-homoserine zwitterion | intracellular | 4.4.1.1 | MetaCyc_GCK2_109_MONOMER | -
RXN-14049 | L-homoserine zwitterion <=> H(+) + 2-aminobut-2-enoate: C4H6NO2 + H2O | intracellular | - | MetaCyc_GCK2_109_MONOMER | -
RXN-14048 | L-cystathionine dizwitterion <=> H(+) + 2-aminobut-2-enoate: C4H6NO2 + L-cysteine zwitterion | intracellular | - | MetaCyc_GCK2_109_MONOMER | -
MNXR21031_i | (5-hydroxyindol-3-yl)acetaldehyde + L-cysteine zwitterion <=> 5-hydroxyindole thiazolidine carboxylate + H2O | intracellular | - | - | -
MNXR4863_i | H(+) + H2O + 2-(sulfomethyl)thiazolidine-4-carboxylate <=> sulfoacetaldehyde + L-cysteine zwitterion | intracellular | - | - | -
MNXR37072_i | H2O + cystine zwitterion <=> NH4(+) + pyruvate + 3-disulfanyl-L-alanine zwitterion | intracellular | 4.4.1.- | MetaCyc_GCK2_109_MONOMER | -
MNXR61902_i | H2O + a [protein]-L-glutamine <=> NH4(+) + peptidyl-glutamate | intracellular | 3.5.1.44 | MetaCyc_GCK2_340_MONOMER or MetaCyc_GCK2_1359_MONOMER | -
2-Acetolactate pyruvate-lyase (carboxylating) | pyruvate + 2-Hydroxyethyl-ThPP <=> H(+) + 2-acetyllactate + Thiamine diphosphate | intracellular | 2.2.1.6 | ilvN [MM_0669] or MM_RS03495 [MM_0670] or MM_RS12135 [MM_2340] or MM_RS14740 [MM_2841] | -
MNXR22557_i | pyruvate + hydroxylamine <=> H2O + pyruvate oxime | intracellular | - | - | -
hydrogen:NAD+, ferredoxin oxidoreductase | 5 H(+) + NADH(2-) + 2 reduced ferredoxin <=> 2 oxidized ferredoxin + NAD(+) + 2 H2 | intracellular | 1.12.1.4 | MetaCyc_GCK2_1088_MONOMER or MetaCyc_GCK2_1091_MONOMER | -
plastocyanin:ferredoxin oxidoreductase (light-dependent) | reduced ferredoxin + an oxidized plastocyanin <=> oxidized ferredoxin + hnu + a reduced plastocyanin | intracellular | 1.97.1.12 | MetaCyc_GCK2_135_MONOMER | -
MNXR37885_i | CO(2) + a 3-oxo-palmitoyl-[acp] + holo-[acyl-carrier protein] <=> a myristoyl-[acp] + a malonyl-[acp] | intracellular | 2.3.1.41 | - | -
MNXR23880_i | H(+) + NADPH + a trans tetradec-2-enoyl-[acp] <=> NADP(+) + a myristoyl-[acp] | intracellular | 1.3.1.39 | MetaCyc_GCK2_2450_MONOMER | -
MNXR63797_i | H(+) + a myristoyl-[acp] + malonyl-CoA <=> CoA + CO(2) + a 3-oxo-palmitoyl-[acp] | intracellular | 2.3.1.41 | MetaCyc_GCK2_2450_MONOMER | -
MNXR23882_i | H(+) + NADPH + a 3-oxo-palmitoyl-[acp] <=> an (R)-3-hydroxypalmitoyl-[acp] + NADP(+) | intracellular | 1.1.1.100 | - | -
MNXR20008_i | H2O + a trans hexadecenoyl-[acp] <=> an (R)-3-hydroxypalmitoyl-[acp] | intracellular | 4.2.1.59 | - | -
MNXR17110_i | H(+) + GDP-4-dehydro-6-L-deoxygalactose + NADPH <=> GDP-beta-L-fucose(2-) + NADP(+) | intracellular | 1.-.-.- | MetaCyc_GCK2_674_MONOMER | -
MNXR5632_i | H(+) + oxalatosuccinate(3-) + NADPH <=> D-threo-isocitrate(3-) + NADP(+) | intracellular | 1.1.1.-, 1.1.1.42 | MetaCyc_GCK2_658_MONOMER or MetaCyc_GCK2_1029_MONOMER | -
MNXR444_i | H2O + cis-aconitate(3-) <=> D-threo-isocitrate(3-) | intracellular | 4.2.1.3 | MetaCyc_GCK2_1568_MONOMER | -
RXN-14047 | citrate <=> D-threo-isocitrate(3-) | intracellular | - | MetaCyc_GCK2_1568_MONOMER | -
MNXR20356_i | H(+) + an oxidized flavodoxin + NADPH <=> a reduced flavodoxin + NADP(+) | intracellular | 1.18.1.2 | MetaCyc_GCK2_679_MONOMER | -
MNXR24365_i | H2O + dATP + an oxidized flavodoxin <=> ATP + a reduced flavodoxin | intracellular | - | - | -
MNXR23861_i | H(+) + NADPH + an acetoacetyl-[acp] <=> NADP(+) + a (R)-3-hydroxybutanoyl-[acp] | intracellular | 1.1.1.100 | MetaCyc_GCK2_2450_MONOMER | -
MNXR20006_i | H2O + a crotonyl-[acp] <=> a (R)-3-hydroxybutanoyl-[acp] | intracellular | 4.2.1.59 | MetaCyc_GCK2_2450_MONOMER | -
RXN3O-5293 | a stearoyl-[acp] + NADP(+) <=> a trans-octadec-2-enoyl-[acp] + NADPH + H(+) | intracellular | - | MetaCyc_GCK2_2450_MONOMER | -
MNXR23933_i | a trans-octadec-2-enoyl-[acp] + H2O <=> a (R)-3-hydroxystearoyl-[acp] | intracellular | 4.2.1.59 | - | -
MNXR23932_i | H(+) + a 3-oxo-stearoyl-[acp] + NADPH <=> a (R)-3-hydroxystearoyl-[acp] + NADP(+) | intracellular | 1.1.1.100 | MetaCyc_GCK2_2450_MONOMER | -
MNXR23864_i | H(+) + NADPH + a 3-oxo-hexanoyl-[acp] <=> an (R)-3-hydroxyhexanoyl-[acp] + NADP(+) | intracellular | 1.1.1.100 | MetaCyc_GCK2_2450_MONOMER | -
MNXR23865_i | H2O + a trans hex-2-enoyl-[acp] <=> an (R)-3-hydroxyhexanoyl-[acp] | intracellular | 4.2.1.59 | - | -
MNXR23883_i | H(+) + NADPH + a trans hexadecenoyl-[acp] <=> a palmitoyl-[acp] + NADP(+) | intracellular | 1.3.1.39 | MetaCyc_GCK2_2450_MONOMER | -
RXN3O-1803 | a palmitoyl-[acp] + a malonyl-[acp] <=> a 3-oxo-stearoyl-[acp] + CO(2) + holo-[acyl-carrier protein] | intracellular | - | MetaCyc_GCK2_2450_MONOMER | -
MNXR37883_i | CO(2) + a 3-oxo-dodecanoyl-[acp] + holo-[acyl-carrier protein] <=> a decanoyl-[acp] + a malonyl-[acp] | intracellular | 2.3.1.41 | - | -
MNXR63795_i | H(+) + a decanoyl-[acp] + malonyl-CoA <=> CoA + CO(2) + a 3-oxo-dodecanoyl-[acp] | intracellular | 2.3.1.41 | MetaCyc_GCK2_2450_MONOMER | -
MNXR23874_i | H(+) + NADPH + a 3-oxo-dodecanoyl-[acp] <=> a (R)-3-hydroxydodecanoyl-[acp] + NADP(+) | intracellular | 1.1.1.100 | - | -
MNXR23875_i | H2O + a trans dodec-2-enoyl-[acp] <=> a (R)-3-hydroxydodecanoyl-[acp] | intracellular | 4.2.1.59 | - | -
MNXR62742_i | H(+) + NADPH + a 3-oxo-docosapentaenoyl [acp] <=> NADP(+) + 3R-hydroxy-docosapentaenoyl [acp] | intracellular | 1.1.1.100 | MetaCyc_GCK2_2450_MONOMER | -
MNXR20331_i | H(+) + a trans-2-enoyl-[acyl-carrier protein] + NADPH <=> NADP(+) + a 2,3,4-saturated fatty acyl-[acp] | intracellular | 1.3.1.10 | MetaCyc_GCK2_2450_MONOMER | -
MNXR36837_i | CO(2) + a 3-oxoacyl-[acp] + holo-[acyl-carrier protein] <=> a 2,3,4-saturated fatty acyl-[acp] + a malonyl-[acp] | intracellular | 2.3.1.41 | MetaCyc_GCK2_2450_MONOMER | -
MNXR37882_i | CO(2) + a 3-oxo-decanoyl-[acp] + holo-[acyl-carrier protein] <=> an octanoyl-[acp] + a malonyl-[acp] | intracellular | 2.3.1.41 | - | -
MNXR23869_i | H(+) + NADPH + a trans oct-2-enoyl-[acp] <=> NADP(+) + an octanoyl-[acp] | intracellular | 1.3.1.39 | - | -
MNXR63794_i | H(+) + an octanoyl-[acp] + malonyl-CoA <=> CoA + CO(2) + a 3-oxo-decanoyl-[acp] | intracellular | 2.3.1.41 | MetaCyc_GCK2_2450_MONOMER | -
MNXR23871_i | H(+) + NADPH + a 3-oxo-decanoyl-[acp] <=> NADP(+) + an (R)-3-hydroxydecanoyl-[acp] | intracellular | 1.1.1.100 | - | -
MNXR20342_i | H2O + a trans-Δ2-decenoyl-[acp] <=> an (R)-3-hydroxydecanoyl-[acp] | intracellular | 4.2.1.59 | MetaCyc_GCK2_2450_MONOMER | -
MNXR19616_i | H(+) + NADPH + a 3-oxoacyl-[acp] <=> NADP(+) + a (3R)-3-hydroxyacyl-[acyl-carrier protein] | intracellular | 1.1.1.100 | MetaCyc_GCK2_2450_MONOMER | -
MNXR19611_i | H2O + a trans-2-enoyl-[acyl-carrier protein] <=> a (3R)-3-hydroxyacyl-[acyl-carrier protein] | intracellular | 4.2.1.59 | MetaCyc_GCK2_2450_MONOMER | -
MNXR23876_i | H(+) + NADPH + a trans dodec-2-enoyl-[acp] <=> NADP(+) + a dodecanoyl-[acp] | intracellular | 1.3.1.39 | - | -
MNXR37884_i | CO(2) + a 3-oxo-myristoyl-[acp] + holo-[acyl-carrier protein] <=> a dodecanoyl-[acp] + a malonyl-[acp] | intracellular | 2.3.1.41 | MetaCyc_GCK2_2450_MONOMER | -
MNXR37881_i | CO(2) + a 3-oxo-octanoyl-[acp] + holo-[acyl-carrier protein] <=> a malonyl-[acp] + a hexanoyl-[acp] | intracellular | 2.3.1.41 | - | -
MNXR47463_i | CO(2) + an acetoacetyl-[acp] + holo-[acyl-carrier protein] <=> acetyl-[acyl-carrier protein] + a malonyl-[acp] | intracellular | 2.3.1.41 | MetaCyc_GCK2_2450_MONOMER | -
MNXR62017_i | H(+) + holo-[acyl-carrier protein] + malonyl-CoA <=> CoA + a malonyl-[acp] | intracellular | 2.3.1.39 | MetaCyc_GCK2_2450_MONOMER | -
MNXR23866_i | H(+) + NADPH + a trans hex-2-enoyl-[acp] <=> NADP(+) + a hexanoyl-[acp] | intracellular | 1.3.1.39 | - | -
MNXR63793_i | H(+) + a hexanoyl-[acp] + malonyl-CoA <=> CoA + CO(2) + a 3-oxo-octanoyl-[acp] | intracellular | 2.3.1.41 | MetaCyc_GCK2_2450_MONOMER | -
MNXR23868_i | H(+) + NADPH + a 3-oxo-octanoyl-[acp] <=> a (R)-3-hydroxyoctanoyl-[acp] + NADP(+) | intracellular | 1.1.1.100 | - | -
MNXR20007_i | H2O + a trans oct-2-enoyl-[acp] <=> a (R)-3-hydroxyoctanoyl-[acp] | intracellular | 4.2.1.59 | - | -
MNXR23872_i | H(+) + NADPH + a trans-Δ2-decenoyl-[acp] <=> NADP(+) + a decanoyl-[acp] | intracellular | 1.3.1.39 | - | -
MNXR23892_i | H(+) + a 3-oxo-cis-vaccenoyl-[acp] + NADPH <=> a (R)-3-hydroxy-cis-vaccenoyl-[acp] + NADP(+) | intracellular | 1.1.1.100 | - | -
MNXR23893_i | a (R)-3-hydroxy-cis-vaccenoyl-[acp] <=> a cis-vaccen-2-enoyl-[acp] + H2O | intracellular | 4.2.1.59 | - | -
MNXR23862_i | H(+) + NADPH + a crotonyl-[acp] <=> NADP(+) + a butyryl-[acp] | intracellular | 1.3.1.39 | MetaCyc_GCK2_2450_MONOMER | -
MNXR63792_i | H(+) + a butyryl-[acp] + malonyl-CoA <=> CoA + CO(2) + a 3-oxo-hexanoyl-[acp] | intracellular | 2.3.1.41 | MetaCyc_GCK2_2450_MONOMER | -
MNXR63796_i | H(+) + a dodecanoyl-[acp] + malonyl-CoA <=> CoA + CO(2) + a 3-oxo-myristoyl-[acp] | intracellular | 2.3.1.41 | MetaCyc_GCK2_2450_MONOMER | -
MNXR23878_i | H(+) + NADPH + a 3-oxo-myristoyl-[acp] <=> NADP(+) + an (3R)-3-hydroxymyristoyl-[acp] | intracellular | 1.1.1.100 | - | -
MNXR23879_i | H2O + a trans tetradec-2-enoyl-[acp] <=> an (3R)-3-hydroxymyristoyl-[acp] | intracellular | 4.2.1.59 | MetaCyc_GCK2_2450_MONOMER | -
MNXR20969_i | H(+) + a 3-oxo-cis-Δ9-hexadecenoyl-[acp] + NADPH <=> a 3R-hydroxy cis Δ9-hexadecenoyl-[acp] + NADP(+) | intracellular | 1.1.1.100 | - | -
MNXR64043_i | H(+) + a cis-delta21-3-oxo-C40:1-[acp] + NADPH <=> a cis-delta21-3-hydroxyC40:1-[acp] + NADP(+) | intracellular | 1.1.1.100 | - | -
MNXR64012_i | H(+) + a cis-delta19-3-oxo-C38:1-[acp] + NADPH <=> a cis-delta19-3-hydroxyC38:1-[acp] + NADP(+) | intracellular | 1.1.1.100 | - | -
MNXR64086_i | H(+) + a cis-delta17-3-oxo-C36:1-[acp] + NADPH <=> a cis-delta17-3-hydroxyC36:1-[acp] + NADP(+) | intracellular | 1.1.1.100 | - | -